Glyoxylate and dicarboxylate metabolism in Methanococcus maripaludis X1
Subsystem of Path2Models BMID000000141136, a genome-scale metabolic model of Methanococcus maripaludis X1. It holds 10 reactions and 14 genes.
The model assigns no subsystems; reactions are grouped by the KEGG pathway of their KEGG reaction, so a group may be only a fragment of its pathway. Arrows are two-way because the pipeline did not curate directions.

1. Acetyl-CoA:acetyl-CoA C-acetyltransferase, EC 2.3.1.16, 2.3.1.9
   CoA + acetoacetyl-CoA(4-) ⇌ 2 acetyl-CoA(4-)  (intracellular)
   Genes: GYY_RS06725 [GYY_06890]

2. acetyl-CoA:oxaloacetate C-acetyltransferase (thioester-hydrolysing), EC 2.3.3.1, 2.3.3.3, 4.1.3.7
   H2O + acetyl-CoA(4-) + oxaloacetate ⇌ H(+) + CoA + citrate  (intracellular)

3. citrate hydro-lyase (cis-aconitate-forming), EC 4.2.1.3, 4.2.1.4
   H2O + cis-aconitate(3-) ⇌ citrate  (intracellular)
   Genes: MetaCyc_GH1C_1640_MONOMER

4. L-Glutamate:ammonia ligase (ADP-forming), EC 6.3.1.2
   H(+) + L-glutamine zwitterion + ADP + phosphate ⇌ NH4(+) + ATP + L-glutamate  (intracellular)
   Genes: glnA [GYY_06860] or MetaCyc_GH1C_1364_MONOMER

5. L-glutamate:ferredoxin oxidoreductase (transaminating), EC 1.4.7.1
   2 H(+) + 2 reduced ferredoxin + 2-oxoglutarate + L-glutamine zwitterion ⇌ 2 oxidized ferredoxin + 2 L-glutamate  (intracellular)
   Genes: MetaCyc_GH1C_76_MONOMER or MetaCyc_GH1C_87_MONOMER or MetaCyc_GH1C_88_MONOMER

6. (3R)-3-Hydroxybutanoyl-CoA hydro-lyase, EC 1.1.1.36, 4.2.1.55
   H2O + crotonoyl-CoA(4-) ⇌ (R)-3-hydroxybutanoyl-CoA(4-)  (intracellular)

7. (S)-malate:NAD+ oxidoreductase, EC 1.1.1.299, 1.1.1.37, 1.1.1.38
   H(+) + NADH(2-) + oxaloacetate ⇌ NAD(+) + (S)-malate  (intracellular)
   Genes: GYY_RS03240 [GYY_03235] or MetaCyc_GH1C_658_MONOMER

8. Formate:NAD+ oxidoreductase, EC 1.2.1.2
   formate + NAD(+) ⇌ NADH(2-) + CO(2)  (intracellular)
   Genes: GYY_RS00785 [GYY_00710] or GYY_RS07165 [GYY_07320] or MetaCyc_GH1C_153_MONOMER or MetaCyc_GH1C_1458_MONOMER

9. Formate:ferricytochrome-b1 oxidoreductase, EC 1.2.2.1
   H(+) + CO(2) + ferrocytochrome b1 ⇌ formate + ferricytochrome b1  (intracellular)
   Genes: MetaCyc_GH1C_153_MONOMER or MetaCyc_GH1C_1458_MONOMER

10. D-Glycerate:NAD+ 2-oxidoreductase, EC 1.1.1.26, 1.1.1.29, 1.1.1.79, 1.1.1.81
   H(+) + NADH(2-) + 3-hydroxypyruvate ⇌ D-glycerate + NAD(+)  (intracellular)
   Genes: MetaCyc_GH1C_1012_MONOMER

Genes: GYY_RS03240, MetaCyc_GH1C_658_MONOMER, GYY_RS06725, glnA, MetaCyc_GH1C_1364_MONOMER, GYY_RS00785, GYY_RS07165, MetaCyc_GH1C_153_MONOMER, MetaCyc_GH1C_1458_MONOMER, MetaCyc_GH1C_1012_MONOMER, MetaCyc_GH1C_1640_MONOMER, MetaCyc_GH1C_76_MONOMER, MetaCyc_GH1C_87_MONOMER, MetaCyc_GH1C_88_MONOMER